Biosynthesis of amino acids - Aliisedimentitalea scapharcae
KEGG pathway asca01230
Organism: Aliisedimentitalea scapharcae (Prokaryotes > Bacteria > Alphaproteobacteria > Aliisedimentitalea)
Genes are placed on KEGG's reference pathway by orthology. The organism may not use every step.
Class: Pathway map

Valine/isoleucine biosynthesis, pyruvate => valine / 2-oxobutanoate => isoleucine (module M00019, complete in this genome):
(1) Pyruvate => (S)-2-Acetolactate. (S)-2-Acetolactate + CO2 <=> 2 Pyruvate (R00226, EC 2.2.1.6). Catalysed by acetolactate synthase I/II/III large subunit: QEZ52_13760, QEZ52_15260, QEZ52_17240, QEZ52_22265; acetolactate synthase I/III small subunit: ilvN (QEZ52_13765).
(2) (S)-2-Acetolactate <=> 3-Hydroxy-3-methyl-2-oxobutanoic acid (R05071, EC 1.1.1.86). Catalysed by ketol-acid reductoisomerase: ilvC (QEZ52_07740).
(3) 3-Hydroxy-3-methyl-2-oxobutanoic acid => (R)-2,3-Dihydroxy-3-methylbutanoate. (R)-2,3-Dihydroxy-3-methylbutanoate + NADP+ <=> 3-Hydroxy-3-methyl-2-oxobutanoic acid + NADPH + H+ (R04440, EC 1.1.1.86). Catalysed by ketol-acid reductoisomerase: ilvC.
  Alternative to steps 2-3: (S)-2-Acetolactate => (R)-2,3-Dihydroxy-3-methylbutanoate. (R)-2,3-Dihydroxy-3-methylbutanoate + NADP+ <=> (S)-2-Acetolactate + NADPH + H+ (R04439, EC 1.1.1.86). Catalysed by ketol-acid reductoisomerase: ilvC.
(4) (R)-2,3-Dihydroxy-3-methylbutanoate => 3-Methyl-2-oxobutanoic acid. (R)-2,3-Dihydroxy-3-methylbutanoate <=> 3-Methyl-2-oxobutanoic acid + H2O (R04441, EC 4.2.1.9). Catalysed by dihydroxy-acid dehydratase: ilvD (QEZ52_18155).
(5) 3-Methyl-2-oxobutanoic acid <=> L-Valine. L-Valine + 2-Oxoglutarate <=> 3-Methyl-2-oxobutanoic acid + L-Glutamate (R01214, EC 2.6.1.42). Catalysed by branched-chain amino acid aminotransferase: QEZ52_01385, QEZ52_01940, QEZ52_05425, QEZ52_15610.
(6) New starting compound: 2-Oxobutanoate => (S)-2-Aceto-2-hydroxybutanoate. Pyruvate + 2-Oxobutanoate <=> (S)-2-Aceto-2-hydroxybutanoate + CO2 (R08648, EC 2.2.1.6). Catalysed by acetolactate synthase I/II/III large subunit: QEZ52_13760, QEZ52_15260, QEZ52_17240, QEZ52_22265; acetolactate synthase I/III small subunit: ilvN.
(7) (S)-2-Aceto-2-hydroxybutanoate <=> (R)-3-Hydroxy-3-methyl-2-oxopentanoate (R05069, EC 1.1.1.86). Catalysed by ketol-acid reductoisomerase: ilvC.
(8) (R)-3-Hydroxy-3-methyl-2-oxopentanoate => (R)-2,3-Dihydroxy-3-methylpentanoate. (R)-2,3-Dihydroxy-3-methylpentanoate + NADP+ <=> (R)-3-Hydroxy-3-methyl-2-oxopentanoate + NADPH + H+ (R05068, EC 1.1.1.86). Catalysed by ketol-acid reductoisomerase: ilvC.
(9) (R)-2,3-Dihydroxy-3-methylpentanoate => (S)-3-Methyl-2-oxopentanoic acid. (R)-2,3-Dihydroxy-3-methylpentanoate <=> (S)-3-Methyl-2-oxopentanoic acid + H2O (R05070, EC 4.2.1.9). Catalysed by dihydroxy-acid dehydratase: ilvD.
(10) (S)-3-Methyl-2-oxopentanoic acid <=> L-Isoleucine. L-Isoleucine + 2-Oxoglutarate <=> (S)-3-Methyl-2-oxopentanoic acid + L-Glutamate (R02199, EC 2.6.1.42). Catalysed by branched-chain amino acid aminotransferase: QEZ52_01385, QEZ52_01940, QEZ52_05425, QEZ52_15610.

Lysine biosynthesis, succinyl-DAP pathway, aspartate => lysine (module M00016, complete in this genome):
(1) L-Aspartate => 4-Phospho-L-aspartate. ATP + L-Aspartate <=> ADP + 4-Phospho-L-aspartate (R00480, EC 2.7.2.4). Catalysed by aspartate kinase: QEZ52_06205.
(2) 4-Phospho-L-aspartate => L-Aspartate 4-semialdehyde. L-Aspartate 4-semialdehyde + Orthophosphate + NADP+ <=> 4-Phospho-L-aspartate + NADPH + H+ (R02291, EC 1.2.1.11). Catalysed by aspartate-semialdehyde dehydrogenase: QEZ52_19300.
(3) L-Aspartate 4-semialdehyde => (2S,4S)-4-Hydroxy-2,3,4,5-tetrahydrodipicolinate. L-Aspartate 4-semialdehyde + Pyruvate <=> (2S,4S)-4-Hydroxy-2,3,4,5-tetrahydrodipicolinate + H2O (R10147, EC 4.3.3.7). Catalysed by 4-hydroxy-tetrahydrodipicolinate synthase: QEZ52_10315, dapA (QEZ52_17930), QEZ52_21465.
(4) (2S,4S)-4-Hydroxy-2,3,4,5-tetrahydrodipicolinate => 2,3,4,5-Tetrahydrodipicolinate. 2,3,4,5-Tetrahydrodipicolinate + NAD+ + H2O <=> (2S,4S)-4-Hydroxy-2,3,4,5-tetrahydrodipicolinate + NADH + H+ (R04198, EC 1.17.1.8). Catalysed by 4-hydroxy-tetrahydrodipicolinate reductase: dapB (QEZ52_20440). Alternatively: 2,3,4,5-Tetrahydrodipicolinate + NADP+ + H2O <=> (2S,4S)-4-Hydroxy-2,3,4,5-tetrahydrodipicolinate + NADPH + H+ (R04199, EC 1.17.1.8). Catalysed by 4-hydroxy-tetrahydrodipicolinate reductase: dapB.
(5) 2,3,4,5-Tetrahydrodipicolinate => N-Succinyl-2-L-amino-6-oxoheptanedioate. Succinyl-CoA + 2,3,4,5-Tetrahydrodipicolinate + H2O <=> CoA + N-Succinyl-2-L-amino-6-oxoheptanedioate (R04365, EC 2.3.1.117). Catalysed by 2,3,4,5-tetrahydropyridine-2,6-dicarboxylate N-succinyltransferase: dapD (QEZ52_00570).
(6) N-Succinyl-2-L-amino-6-oxoheptanedioate => N-Succinyl-LL-2,6-diaminoheptanedioate. N-Succinyl-LL-2,6-diaminoheptanedioate + 2-Oxoglutarate <=> N-Succinyl-2-L-amino-6-oxoheptanedioate + L-Glutamate (R04475, EC 2.6.1.17). Catalysed by acetylornithine/N-succinyldiaminopimelate aminotransferase: QEZ52_08615.
(7) N-Succinyl-LL-2,6-diaminoheptanedioate => LL-2,6-Diaminoheptanedioate. N-Succinyl-LL-2,6-diaminoheptanedioate + H2O <=> Succinate + LL-2,6-Diaminoheptanedioate (R02734, EC 3.5.1.18). Catalysed by succinyl-diaminopimelate desuccinylase: dapE (QEZ52_00600).
(8) LL-2,6-Diaminoheptanedioate <=> meso-2,6-Diaminoheptanedioate (R02735, EC 5.1.1.7). Catalysed by diaminopimelate epimerase: dapF (QEZ52_02015).
(9) meso-2,6-Diaminoheptanedioate => L-Lysine. meso-2,6-Diaminoheptanedioate <=> L-Lysine + CO2 (R00451, EC 4.1.1.20). Catalysed by diaminopimelate decarboxylase: lysA (QEZ52_05135).

Shikimate pathway, phosphoenolpyruvate + erythrose-4P => chorismate (module M00022, complete in this genome):
(1) Phosphoenolpyruvate + D-Erythrose 4-phosphate => 2-Dehydro-3-deoxy-D-arabino-heptonate 7-phosphate. Phosphoenolpyruvate + D-Erythrose 4-phosphate + H2O <=> 2-Dehydro-3-deoxy-D-arabino-heptonate 7-phosphate + Orthophosphate (R01826, EC 2.5.1.54). Catalysed by 3-deoxy-7-phosphoheptulonate synthase: QEZ52_10875.
(2) 2-Dehydro-3-deoxy-D-arabino-heptonate 7-phosphate => 3-Dehydroquinate. 2-Dehydro-3-deoxy-D-arabino-heptonate 7-phosphate <=> 3-Dehydroquinate + Orthophosphate (R03083, EC 4.2.3.4). Catalysed by 3-dehydroquinate synthase: aroB (QEZ52_11205).
(3) 3-Dehydroquinate => 3-Dehydroshikimate. 3-Dehydroquinate <=> 3-Dehydroshikimate + H2O (R03084, EC 4.2.1.10). Catalysed by 3-dehydroquinate dehydratase II: aroQ (QEZ52_11565).
(4) 3-Dehydroshikimate => Shikimate. Shikimate + NADP+ <=> 3-Dehydroshikimate + NADPH + H+ (R02413, EC 1.1.1.25). Catalysed by shikimate dehydrogenase: QEZ52_01290.
(5) Shikimate => Shikimate 3-phosphate. ATP + Shikimate <=> ADP + Shikimate 3-phosphate (R02412, EC 2.7.1.71). Catalysed by shikimate kinase: QEZ52_11200.
(6) Shikimate 3-phosphate => 5-O-(1-Carboxyvinyl)-3-phosphoshikimate. Phosphoenolpyruvate + Shikimate 3-phosphate <=> Orthophosphate + 5-O-(1-Carboxyvinyl)-3-phosphoshikimate (R03460, EC 2.5.1.19). Catalysed by 3-phosphoshikimate 1-carboxyvinyltransferase: aroA (QEZ52_03795).
(7) 5-O-(1-Carboxyvinyl)-3-phosphoshikimate => Chorismate. 5-O-(1-Carboxyvinyl)-3-phosphoshikimate <=> Chorismate + Orthophosphate (R01714, EC 4.2.3.5). Catalysed by chorismate synthase: aroC (QEZ52_01965).

Tryptophan biosynthesis, chorismate => tryptophan (module M00023, complete in this genome):
(1) Chorismate => Anthranilate. Chorismate + Ammonia <=> Anthranilate + Pyruvate + H2O (R00985, EC 4.1.3.27). Catalysed by anthranilate synthase component I: trpE (QEZ52_10145); anthranilate synthase component II: QEZ52_10120. Alternatively: Chorismate + L-Glutamine <=> Anthranilate + Pyruvate + L-Glutamate (R00986, EC 4.1.3.27). Catalysed by anthranilate synthase component I: trpE; anthranilate synthase component II: QEZ52_10120.
(2) Anthranilate => N-(5-Phospho-D-ribosyl)anthranilate. N-(5-Phospho-D-ribosyl)anthranilate + Diphosphate <=> Anthranilate + 5-Phospho-alpha-D-ribose 1-diphosphate (R01073, EC 2.4.2.18). Catalysed by anthranilate phosphoribosyltransferase: trpD (QEZ52_10115).
(3) N-(5-Phospho-D-ribosyl)anthranilate <=> 1-(2-Carboxyphenylamino)-1-deoxy-D-ribulose 5-phosphate (R03509, EC 5.3.1.24). Catalysed by phosphoribosylanthranilate isomerase: QEZ52_03825.
(4) 1-(2-Carboxyphenylamino)-1-deoxy-D-ribulose 5-phosphate => Indoleglycerol phosphate. 1-(2-Carboxyphenylamino)-1-deoxy-D-ribulose 5-phosphate <=> Indoleglycerol phosphate + CO2 + H2O (R03508, EC 4.1.1.48). Catalysed by indole-3-glycerol phosphate synthase: trpC (QEZ52_10105).
(5) Indoleglycerol phosphate => L-Tryptophan. L-Serine + Indoleglycerol phosphate <=> L-Tryptophan + D-Glyceraldehyde 3-phosphate + H2O (R02722, EC 4.2.1.20). Catalysed by tryptophan synthase alpha chain: trpA (QEZ52_03955); tryptophan synthase beta chain: trpB (QEZ52_03830).

Ornithine biosynthesis, glutamate => ornithine (module M00028, complete in this genome):
(1) L-Glutamate => N-Acetyl-L-glutamate. Acetyl-CoA + L-Glutamate <=> CoA + N-Acetyl-L-glutamate (R00259, EC 2.3.1.1). Catalysed by glutamate N-acetyltransferase / amino-acid N-acetyltransferase: argJ (QEZ52_01565).
(2) N-Acetyl-L-glutamate => N-Acetyl-L-glutamate 5-phosphate. ATP + N-Acetyl-L-glutamate <=> ADP + N-Acetyl-L-glutamate 5-phosphate (R02649, EC 2.7.2.8). Catalysed by acetylglutamate kinase: argB (QEZ52_02250).
(3) N-Acetyl-L-glutamate 5-phosphate => N-Acetyl-L-glutamate 5-semialdehyde. N-Acetyl-L-glutamate 5-semialdehyde + Orthophosphate + NADP+ <=> N-Acetyl-L-glutamate 5-phosphate + NADPH + H+ (R03443, EC 1.2.1.38). Catalysed by N-acetyl-gamma-glutamyl-phosphate reductase: argC (QEZ52_10040).
(4) N-Acetyl-L-glutamate 5-semialdehyde => N-Acetylornithine. N-Acetylornithine + 2-Oxoglutarate <=> N-Acetyl-L-glutamate 5-semialdehyde + L-Glutamate (R02283, EC 2.6.1.11). Catalysed by acetylornithine/N-succinyldiaminopimelate aminotransferase: QEZ52_08615.
(5) N-Acetylornithine => L-Ornithine. N-Acetylornithine + H2O <=> Acetate + L-Ornithine (R00669, EC 3.5.1.16). Catalysed by acetylornithine deacetylase: argE (QEZ52_14655), argE (QEZ52_16130), argE (QEZ52_18770), QEZ52_21620, QEZ52_21675. Alternatively: N-Acetylornithine + L-Glutamate <=> L-Ornithine + N-Acetyl-L-glutamate (R02282, EC 2.3.1.35). Catalysed by glutamate N-acetyltransferase / amino-acid N-acetyltransferase: argJ.

Glycolysis, core module involving three-carbon compounds (module M00002, complete in this genome):
(1) Glycerone phosphate <=> D-Glyceraldehyde 3-phosphate. D-Glyceraldehyde 3-phosphate <=> Glycerone phosphate (R01015, EC 5.3.1.1). Catalysed by triosephosphate isomerase (TIM): tpiA (QEZ52_14050).
(2) D-Glyceraldehyde 3-phosphate <=> 3-Phospho-D-glyceroyl phosphate. D-Glyceraldehyde 3-phosphate + Orthophosphate + NAD+ <=> 3-Phospho-D-glyceroyl phosphate + NADH + H+ (R01061, EC 1.2.1.12). Catalysed by glyceraldehyde 3-phosphate dehydrogenase (phosphorylating): QEZ52_05645, gap (QEZ52_07095), gap (QEZ52_09955).
(3) 3-Phospho-D-glyceroyl phosphate <=> 3-Phospho-D-glycerate. ATP + 3-Phospho-D-glycerate <=> ADP + 3-Phospho-D-glyceroyl phosphate (R01512, EC 2.7.2.3). Catalysed by phosphoglycerate kinase: QEZ52_09775.
(4) 3-Phospho-D-glycerate <=> 2-Phospho-D-glycerate. 2-Phospho-D-glycerate <=> 3-Phospho-D-glycerate (R01518, EC 5.4.2.12). Catalysed by 2,3-bisphosphoglycerate-independent phosphoglycerate mutase: gpmI (QEZ52_19465).
(5) 2-Phospho-D-glycerate <=> Phosphoenolpyruvate. 2-Phospho-D-glycerate <=> Phosphoenolpyruvate + H2O (R00658, EC 4.2.1.11). Catalysed by enolase 1/2/3: eno (QEZ52_10640).
(6) Phosphoenolpyruvate => Pyruvate. ATP + Pyruvate <=> ADP + Phosphoenolpyruvate (R00200, EC 2.7.1.40). Catalysed by pyruvate kinase: pyk (QEZ52_04695).

Pentose phosphate pathway, non-oxidative phase, fructose-6P => ribose-5P (module M00007, complete in this genome):
(1) D-Fructose 6-phosphate + D-Glyceraldehyde 3-phosphate <=> D-Erythrose 4-phosphate + D-Xylulose 5-phosphate (R01067, EC 2.2.1.1). Catalysed by transketolase: tkt (QEZ52_09975).
(2) D-Erythrose 4-phosphate + D-Fructose 6-phosphate <=> Sedoheptulose 7-phosphate + D-Glyceraldehyde 3-phosphate. Sedoheptulose 7-phosphate + D-Glyceraldehyde 3-phosphate <=> D-Erythrose 4-phosphate + D-Fructose 6-phosphate (R08575, EC 2.2.1.2). Catalysed by transaldolase: fsa (QEZ52_05820), tal (QEZ52_16620).
(3) Sedoheptulose 7-phosphate + D-Glyceraldehyde 3-phosphate <=> D-Ribose 5-phosphate + D-Xylulose 5-phosphate (R01641, EC 2.2.1.1). Catalysed by transketolase: tkt.
(4) D-Xylulose 5-phosphate <=> D-Ribulose 5-phosphate. D-Ribulose 5-phosphate <=> D-Xylulose 5-phosphate (R01529, EC 5.1.3.1). Catalysed by ribulose-phosphate 3-epimerase: rpe (QEZ52_02595).
(5) D-Ribulose 5-phosphate <=> D-Ribose 5-phosphate. D-Ribose 5-phosphate <=> D-Ribulose 5-phosphate (R01056, EC 5.3.1.6). Catalysed by ribose 5-phosphate isomerase A: rpiA (QEZ52_18570).

Serine biosynthesis, glycerate-3P => serine (module M00020, complete in this genome):
(1) 3-Phospho-D-glycerate <=> 3-Phosphonooxypyruvate. 3-Phospho-D-glycerate + NAD+ <=> 3-Phosphonooxypyruvate + NADH + H+ (R01513, EC 1.1.1.95). Catalysed by D-3-phosphoglycerate dehydrogenase / 2-oxoglutarate reductase: serA (QEZ52_00545), QEZ52_00960.
(2) 3-Phosphonooxypyruvate <=> O-Phospho-L-serine. O-Phospho-L-serine + 2-Oxoglutarate <=> 3-Phosphonooxypyruvate + L-Glutamate (R04173, EC 2.6.1.52). Catalysed by phosphoserine aminotransferase: QEZ52_00540.
(3) O-Phospho-L-serine => L-Serine. O-Phospho-L-serine + H2O <=> L-Serine + Orthophosphate (R00582, EC 3.1.3.3). Catalysed by phosphoserine phosphatase: serB (QEZ52_02825).

Citrate cycle, first carbon oxidation, oxaloacetate => 2-oxoglutarate (module M00010, complete in this genome):
(1) Oxaloacetate + Acetyl-CoA => Citrate. Citrate + CoA <=> Acetyl-CoA + H2O + Oxaloacetate (R00351, EC 2.3.3.1). Catalysed by citrate synthase: gltA (QEZ52_10075).
(2) Citrate => Isocitrate. Citrate <=> cis-Aconitate + H2O (R01325, EC 4.2.1.3). Catalysed by aconitate hydratase A / 2-methylisocitrate dehydratase: acnA (QEZ52_09245). Then: Isocitrate <=> cis-Aconitate + H2O (R01900, EC 4.2.1.3). Catalysed by aconitate hydratase A / 2-methylisocitrate dehydratase: acnA. Alternatively: Citrate <=> Isocitrate (R01324, EC 4.2.1.3). Catalysed by aconitate hydratase A / 2-methylisocitrate dehydratase: acnA.
(3) Isocitrate => 2-Oxoglutarate. Isocitrate + NADP+ <=> Oxalosuccinate + NADPH + H+ (R01899, EC 1.1.1.42). Catalysed by isocitrate dehydrogenase: QEZ52_21440, QEZ52_21480. Then: Oxalosuccinate <=> 2-Oxoglutarate + CO2 (R00268, EC 1.1.1.42). Catalysed by isocitrate dehydrogenase: QEZ52_21440, QEZ52_21480. Alternatively: Isocitrate + NADP+ <=> 2-Oxoglutarate + CO2 + NADPH + H+ (R00267, EC 1.1.1.42). Catalysed by isocitrate dehydrogenase: QEZ52_21440, QEZ52_21480.

Proline biosynthesis, glutamate => proline (module M00015, complete in this genome):
(1) L-Glutamate => L-Glutamyl 5-phosphate. ATP + L-Glutamate <=> ADP + L-Glutamyl 5-phosphate (R00239, EC 2.7.2.11). Catalysed by glutamate 5-kinase: proB (QEZ52_11610).
(2) L-Glutamyl 5-phosphate => L-Glutamate 5-semialdehyde. L-Glutamate 5-semialdehyde + Orthophosphate + NADP+ <=> L-Glutamyl 5-phosphate + NADPH + H+ (R03313, EC 1.2.1.41). Catalysed by glutamate-5-semialdehyde dehydrogenase: QEZ52_11605.
(3) L-Glutamate 5-semialdehyde => (S)-1-Pyrroline-5-carboxylate. L-Glutamate 5-semialdehyde <=> (S)-1-Pyrroline-5-carboxylate + H2O (R03314). Non-enzymatic.
(4) (S)-1-Pyrroline-5-carboxylate => L-Proline. L-Proline + NADP+ <=> (S)-1-Pyrroline-5-carboxylate + NADPH + H+ (R01251, EC 1.5.1.2). Catalysed by pyrroline-5-carboxylate reductase: proC (QEZ52_08395), QEZ52_16935.

Arginine biosynthesis, ornithine => arginine (module M00844, complete in this genome):
(1) Carbamoyl phosphate + L-Ornithine => L-Citrulline. Carbamoyl phosphate + L-Ornithine <=> Orthophosphate + L-Citrulline (R01398, EC 2.1.3.3). Catalysed by ornithine carbamoyltransferase: argF (QEZ52_08620).
(2) L-Citrulline + L-Aspartate => N-(L-Arginino)succinate. ATP + L-Citrulline + L-Aspartate <=> AMP + Diphosphate + N-(L-Arginino)succinate (R01954, EC 6.3.4.5). Catalysed by argininosuccinate synthase: QEZ52_01405.
(3) N-(L-Arginino)succinate => L-Arginine + Fumarate. N-(L-Arginino)succinate <=> Fumarate + L-Arginine (R01086, EC 4.3.2.1). Catalysed by argininosuccinate lyase: argH (QEZ52_05120).

Cysteine biosynthesis, serine => cysteine (module M00021, complete in this genome):
(1) L-Serine => O-Acetyl-L-serine. L-Serine + Acetyl-CoA <=> O-Acetyl-L-serine + CoA (R00586, EC 2.3.1.30). Catalysed by serine O-acetyltransferase: cysE (QEZ52_09590).
(2) O-Acetyl-L-serine + Hydrogen sulfide => L-Cysteine. O-Acetyl-L-serine + Hydrogen sulfide <=> L-Cysteine + Acetate (R00897, EC 2.5.1.47). Catalysed by cysteine synthase: QEZ52_11910, cysK (QEZ52_17470), QEZ52_20575.

Histidine biosynthesis, PRPP => histidine (module M00026, partly present):
(1) 5-Phospho-alpha-D-ribose 1-diphosphate => 1-(5-Phospho-D-ribosyl)-ATP. 1-(5-Phospho-D-ribosyl)-ATP + Diphosphate <=> ATP + 5-Phospho-alpha-D-ribose 1-diphosphate (R01071, EC 2.4.2.17). Catalysed by ATP phosphoribosyltransferase: hisG (QEZ52_07330); ATP phosphoribosyltransferase regulatory subunit: QEZ52_07325.
(2) 1-(5-Phospho-D-ribosyl)-ATP => Phosphoribosyl-AMP. 1-(5-Phospho-D-ribosyl)-ATP + H2O <=> Phosphoribosyl-AMP + Diphosphate (R04035, EC 3.6.1.31). Catalysed by phosphoribosyl-ATP pyrophosphohydrolase: QEZ52_07535.
(3) Phosphoribosyl-AMP => 5-(5-Phospho-D-ribosylaminoformimino)-1-(5-phosphoribosyl)-imidazole-4-carboxamide. Phosphoribosyl-AMP + H2O <=> 5-(5-Phospho-D-ribosylaminoformimino)-1-(5-phosphoribosyl)-imidazole-4-carboxamide (R04037, EC 3.5.4.19). Catalysed by phosphoribosyl-AMP cyclohydrolase: hisI (QEZ52_11390).
(4) 5-(5-Phospho-D-ribosylaminoformimino)-1-(5-phosphoribosyl)-imidazole-4-carboxamide <=> N-(5'-Phospho-D-1'-ribulosylformimino)-5-amino-1-(5''-phospho-D-ribosyl)-4-imidazolecarboxamide (R04640, EC 5.3.1.16). Catalysed by phosphoribosylformimino-5-aminoimidazole carboxamide ribotide isomerase: hisA (QEZ52_07555), QEZ52_09475.
(5) N-(5'-Phospho-D-1'-ribulosylformimino)-5-amino-1-(5''-phospho-D-ribosyl)-4-imidazolecarboxamide => D-erythro-1-(Imidazol-4-yl)glycerol 3-phosphate. N-(5'-Phospho-D-1'-ribulosylformimino)-5-amino-1-(5''-phospho-D-ribosyl)-4-imidazolecarboxamide + L-Glutamine <=> D-erythro-1-(Imidazol-4-yl)glycerol 3-phosphate + 1-(5'-Phosphoribosyl)-5-amino-4-imidazolecarboxamide + L-Glutamate (R04558, EC 4.3.2.10). Catalysed by imidazole glycerol-phosphate synthase subunit HisF: hisF (QEZ52_07540); imidazole glycerol-phosphate synthase subunit HisH: hisH (QEZ52_15100).
(6) D-erythro-1-(Imidazol-4-yl)glycerol 3-phosphate => 3-(Imidazol-4-yl)-2-oxopropyl phosphate. D-erythro-1-(Imidazol-4-yl)glycerol 3-phosphate <=> 3-(Imidazol-4-yl)-2-oxopropyl phosphate + H2O (R03457, EC 4.2.1.19). Catalysed by imidazoleglycerol-phosphate dehydratase: hisB (QEZ52_15085).
(7) 3-(Imidazol-4-yl)-2-oxopropyl phosphate => L-Histidinol phosphate. L-Histidinol phosphate + 2-Oxoglutarate <=> 3-(Imidazol-4-yl)-2-oxopropyl phosphate + L-Glutamate (R03243, EC 2.6.1.9). Catalysed by histidinol-phosphate aminotransferase: QEZ52_07230, hisC (QEZ52_08105), QEZ52_13580, QEZ52_16460.
(8) L-Histidinol phosphate => L-Histidinol. Reaction R03013. No gene is listed for this step.
(9) L-Histidinol => L-Histidinal. L-Histidinol + NAD+ <=> L-Histidinal + NADH + H+ (R03012, EC 1.1.1.23). Catalysed by histidinol dehydrogenase: hisD (QEZ52_16895).
(10) L-Histidinal => L-Histidine. L-Histidinal + H2O + NAD+ <=> L-Histidine + NADH + H+ (R01163, EC 1.1.1.23). Catalysed by histidinol dehydrogenase: hisD.

Methionine biosynthesis, aspartate => homoserine => methionine (module M00017, partly present):
(1) L-Aspartate => 4-Phospho-L-aspartate. Reaction R00480 (QEZ52_06205), as in step 1 of module M00016.
(2) 4-Phospho-L-aspartate => L-Aspartate 4-semialdehyde. Reaction R02291 (QEZ52_19300), as in step 2 of module M00016.
(3) L-Aspartate 4-semialdehyde => L-Homoserine. L-Homoserine + NAD+ <=> L-Aspartate 4-semialdehyde + NADH + H+ (R01773, EC 1.1.1.3). Catalysed by homoserine dehydrogenase: QEZ52_13370. Alternatively: L-Homoserine + NADP+ <=> L-Aspartate 4-semialdehyde + NADPH + H+ (R01775, EC 1.1.1.3). Catalysed by homoserine dehydrogenase: QEZ52_13370.
(4) L-Homoserine => O-Succinyl-L-homoserine. Succinyl-CoA + L-Homoserine <=> CoA + O-Succinyl-L-homoserine (R01777, EC 2.3.1.46). Catalysed by homoserine O-acetyltransferase/O-succinyltransferase: QEZ52_22320; homoserine O-succinyltransferase/O-acetyltransferase: metA (QEZ52_12570).
(5) O-Succinyl-L-homoserine => L-Cystathionine. Reaction R03260. No gene is listed for this step.
(6) From the product of step 3: L-Homoserine => O-Phospho-L-homoserine. Reaction R01771. No gene is listed for this step.
(7) O-Phospho-L-homoserine => L-Cystathionine. Reaction R13363. No gene is listed for this step.
(8) L-Cystathionine => L-Homocysteine. L-Cystathionine + H2O <=> L-Homocysteine + Ammonia + Pyruvate (R01286, EC 4.4.1.13). Catalysed by cysteine-S-conjugate beta-lyase: QEZ52_03305.
(9) L-Homocysteine => L-Methionine. 5-Methyltetrahydrofolate + L-Homocysteine <=> Tetrahydrofolate + L-Methionine (R00946, EC 2.1.1.13). Catalysed by 5-methyltetrahydrofolate--homocysteine methyltransferase: bmt (QEZ52_12065), QEZ52_12745.

Phenylalanine biosynthesis, chorismate => phenylpyruvate => phenylalanine (module M00024, partly present):
(1) Chorismate <=> Prephenate (R01715, EC 5.4.99.5). Catalysed by chorismate mutase: QEZ52_03150.
(2) Prephenate => Phenylpyruvate. Prephenate <=> Phenylpyruvate + H2O + CO2 (R01373, EC 4.2.1.51, 4.2.1.91). Catalysed by cyclohexadienyl dehydratase: QEZ52_17365; prephenate dehydratase: QEZ52_04220.
(3) Phenylpyruvate => L-Phenylalanine. L-Phenylalanine + 2-Oxoglutarate <=> Phenylpyruvate + L-Glutamate (R00694, EC 2.6.1.1, 2.6.1.9). Catalysed by aspartate aminotransferase: QEZ52_15790, QEZ52_19740; aspartate aminotransferase: QEZ52_18135; histidinol-phosphate aminotransferase: QEZ52_07230, hisC, QEZ52_13580, QEZ52_16460.

Isoleucine biosynthesis, pyruvate => 2-oxobutanoate (module M00535, partly present):
(1) Pyruvate => (R)-2-Methylmalate. Reaction R07399. No gene is listed for this step.
(2) (R)-2-Methylmalate => 2-Methylmaleate. (R)-2-Methylmalate <=> 2-Methylmaleate + H2O (R03896, EC 4.2.1.35). Catalysed by 3-isopropylmalate/(R)-2-methylmalate dehydratase large subunit: leuC (QEZ52_18325); 3-isopropylmalate/(R)-2-methylmalate dehydratase small subunit: leuD (QEZ52_18335).
(3) 2-Methylmaleate => D-erythro-3-Methylmalate. 2-Methylmaleate + H2O <=> D-erythro-3-Methylmalate (R03898, EC 4.2.1.35). Catalysed by 3-isopropylmalate/(R)-2-methylmalate dehydratase large subunit: leuC; 3-isopropylmalate/(R)-2-methylmalate dehydratase small subunit: leuD.
(4) D-erythro-3-Methylmalate => 2-Oxobutanoate. 2-Oxobutanoate + CO2 + NADH + H+ <=> D-erythro-3-Methylmalate + NAD+ (R00994, EC 1.1.1.85). Catalysed by 3-isopropylmalate dehydrogenase: leuB (QEZ52_05445), leuB (QEZ52_08980), leuB (QEZ52_18360).

Further reactions:
  N-Acetyl-L-citrulline => L-Citrulline. N-Acetyl-L-citrulline + H2O <=> Acetate + L-Citrulline (R09107, EC 3.5.1.16). Catalysed by acetylornithine deacetylase: argE, QEZ52_21620, QEZ52_21675.
  L-Threonine => 2-Oxobutanoate. L-Threonine <=> 2-Oxobutanoate + Ammonia (R00996, EC 4.3.1.19). Catalysed by threonine dehydratase: QEZ52_00560, ilvA (QEZ52_01415), QEZ52_03675.
  L-Methionine => S-Adenosyl-L-methionine. Orthophosphate + Diphosphate + S-Adenosyl-L-methionine <=> ATP + L-Methionine + H2O (R00177, EC 2.5.1.6). Catalysed by S-adenosylmethionine synthetase: metK (QEZ52_03780).
  L-Cystathionine => L-Cysteine. L-Cystathionine + H2O <=> L-Cysteine + Ammonia + 2-Oxobutanoate (R01001, EC 4.4.1.1). Catalysed by cystathionine gamma-lyase: QEZ52_07335.
  L-Arginine => L-Ornithine + Urea. L-Arginine + H2O <=> L-Ornithine + Urea (R00551, EC 3.5.3.1). Catalysed by arginase: rocF (QEZ52_10285).
  O-Phospho-L-homoserine => L-Threonine. O-Phospho-L-homoserine + H2O <=> L-Threonine + Orthophosphate (R01466, EC 4.2.3.1). Catalysed by threonine synthase: thrC (QEZ52_06115).
  D-Fructose 1,6-bisphosphate <=> D-Glyceraldehyde 3-phosphate. D-Fructose 1,6-bisphosphate <=> Glycerone phosphate + D-Glyceraldehyde 3-phosphate (R01068, EC 4.1.2.13). Catalysed by fructose-bisphosphate aldolase, class I: QEZ52_13555.
  Prephenate => 3-(4-Hydroxyphenyl)pyruvate. Prephenate + NAD+ <=> 3-(4-Hydroxyphenyl)pyruvate + CO2 + NADH + H+ (R01728, EC 1.3.1.12). Catalysed by cyclohexadieny/prephenate dehydrogenase: QEZ52_08110.
  3-(4-Hydroxyphenyl)pyruvate => L-Tyrosine. L-Tyrosine + 2-Oxoglutarate <=> 3-(4-Hydroxyphenyl)pyruvate + L-Glutamate (R00734, EC 2.6.1.1, 2.6.1.9). Catalysed by aspartate aminotransferase: QEZ52_15790, QEZ52_19740; aspartate aminotransferase: QEZ52_18135; histidinol-phosphate aminotransferase: QEZ52_07230, hisC, QEZ52_13580, QEZ52_16460.
  L-Arogenate => L-Tyrosine. L-Arogenate + NAD+ <=> L-Tyrosine + CO2 + NADH + H+ (R00732, EC 1.3.1.43). Catalysed by cyclohexadieny/prephenate dehydrogenase: QEZ52_08110.
  L-Arogenate => L-Phenylalanine. L-Arogenate <=> L-Phenylalanine + H2O + CO2 (R00691, EC 4.2.1.51, 4.2.1.91). Catalysed by cyclohexadienyl dehydratase: QEZ52_17365; prephenate dehydratase: QEZ52_04220.
  D-Ribose 5-phosphate => 5-Phospho-alpha-D-ribose 1-diphosphate. ATP + D-Ribose 5-phosphate <=> AMP + 5-Phospho-alpha-D-ribose 1-diphosphate (R01049, EC 2.7.6.1). Catalysed by ribose-phosphate pyrophosphokinase: QEZ52_08190.
  N6-(L-1,3-Dicarboxypropyl)-L-lysine => L-Lysine. N6-(L-1,3-Dicarboxypropyl)-L-lysine + NAD+ + H2O <=> L-Lysine + 2-Oxoglutarate + NADH + H+ (R00715, EC 1.5.1.7). Catalysed by saccharopine dehydrogenase (NAD+, L-lysine forming): QEZ52_02105.
  Pyruvate => Oxaloacetate. ATP + Pyruvate + HCO3- <=> ADP + Orthophosphate + Oxaloacetate (R00344, EC 6.4.1.1). Catalysed by pyruvate carboxylase: QEZ52_15050.
  3-Methyl-2-oxobutanoic acid => alpha-Isopropylmalate. alpha-Isopropylmalate + CoA <=> Acetyl-CoA + 3-Methyl-2-oxobutanoic acid + H2O (R01213, EC 2.3.3.13). Catalysed by 2-isopropylmalate synthase: cimA (QEZ52_10225), QEZ52_17790.
  alpha-Isopropylmalate => (2R,3S)-3-Isopropylmalate. (2R,3S)-3-Isopropylmalate <=> alpha-Isopropylmalate (R10170, EC 4.2.1.33). Catalysed by 3-isopropylmalate/(R)-2-methylmalate dehydratase large subunit: leuC; 3-isopropylmalate/(R)-2-methylmalate dehydratase small subunit: leuD.
  (2R,3S)-3-Isopropylmalate => 4-Methyl-2-oxopentanoate. (2R,3S)-3-Isopropylmalate + NAD+ <=> 4-Methyl-2-oxopentanoate + CO2 + NADH + H+ (R10052, EC 1.1.1.85). Catalysed by 3-isopropylmalate dehydrogenase: leuB.
  L-Aspartate <=> Oxaloacetate. L-Aspartate + 2-Oxoglutarate <=> Oxaloacetate + L-Glutamate (R00355, EC 2.6.1.1). Catalysed by aspartate aminotransferase: QEZ52_15790, QEZ52_19740; aspartate aminotransferase: QEZ52_18135.
  L-Glutamate => L-Glutamine. ATP + L-Glutamate + Ammonia <=> ADP + Orthophosphate + L-Glutamine (R00253, EC 6.3.1.2). Catalysed by glutamine synthetase: QEZ52_00150, QEZ52_01810, QEZ52_02515, QEZ52_05675, QEZ52_06405, QEZ52_06415, glnA (QEZ52_09355), QEZ52_15595, glnT (QEZ52_19075), QEZ52_22325.
  L-Glutamine => L-Glutamate. 2 L-Glutamate + NADP+ <=> L-Glutamine + 2-Oxoglutarate + NADPH + H+ (R00114, EC 1.4.1.13). Catalysed by glutamate synthase (NADPH) large chain: gltB (QEZ52_01730); glutamate synthase (NADPH) small chain: QEZ52_01715.
  L-Threonine <=> Glycine. L-Threonine <=> Glycine + Acetaldehyde (R00751, EC 4.1.2.48). Catalysed by threonine aldolase: QEZ52_08205.
  Glycine <=> L-Serine. 5,10-Methylenetetrahydrofolate + Glycine + H2O <=> Tetrahydrofolate + L-Serine (R00945, EC 2.1.2.1). Catalysed by glycine hydroxymethyltransferase: glyA (QEZ52_15550), glyA (QEZ52_19000), glyA (QEZ52_21560).
  L-Serine => Pyruvate. L-Serine <=> Pyruvate + Ammonia (R00220, EC 4.3.1.17, 4.3.1.19). Catalysed by L-serine dehydratase: QEZ52_18590; threonine dehydratase: QEZ52_00560, ilvA, QEZ52_03675.
  L-Ornithine => L-Proline. L-Ornithine <=> L-Proline + Ammonia (R00671, EC 4.3.1.12). Catalysed by ornithine cyclodeaminase: QEZ52_10275.
  (S)-1-Pyrroline-5-carboxylate => L-Proline. L-Proline + NAD+ <=> (S)-1-Pyrroline-5-carboxylate + NADH + H+ (R01248, EC 1.5.1.2). Catalysed by pyrroline-5-carboxylate reductase: proC, QEZ52_16935.
  O-Phospho-L-serine => L-Cysteine. O-Phospho-L-serine + Hydrogen sulfide <=> L-Cysteine + Orthophosphate (R07274, EC 2.5.1.47). Catalysed by cysteine synthase: QEZ52_11910, cysK, QEZ52_20575.
  L-Histidinol => L-Histidine. L-Histidinol + 2 NAD+ + H2O <=> L-Histidine + 2 NADH + 2 H+ (R01158, EC 1.1.1.23). Catalysed by histidinol dehydrogenase: hisD.
  L-Leucine <=> 4-Methyl-2-oxopentanoate. L-Leucine + 2-Oxoglutarate <=> 4-Methyl-2-oxopentanoate + L-Glutamate (R01090, EC 2.6.1.42). Catalysed by branched-chain amino acid aminotransferase: QEZ52_01385, QEZ52_01940, QEZ52_05425, QEZ52_15610.

Modules complete in this genome:
  Valine/isoleucine biosynthesis, pyruvate => valine / 2-oxobutanoate => isoleucine (M00019)
  Serine biosynthesis, glycerate-3P => serine (M00020)
  Cysteine biosynthesis, serine => cysteine (M00021)
  Shikimate pathway, phosphoenolpyruvate + erythrose-4P => chorismate (M00022)
  Tryptophan biosynthesis, chorismate => tryptophan (M00023)
  Ornithine biosynthesis, glutamate => ornithine (M00028)
  Citrate cycle, first carbon oxidation, oxaloacetate => 2-oxoglutarate (M00010)
  Glycolysis, core module involving three-carbon compounds (M00002)
  PRPP biosynthesis, ribose-5P => PRPP (M00005)
  Pentose phosphate pathway, non-oxidative phase, fructose-6P => ribose-5P (M00007)
  Proline biosynthesis, glutamate => proline (M00015)
  Lysine biosynthesis, succinyl-DAP pathway, aspartate => lysine (M00016)
  Isoleucine biosynthesis, threonine => 2-oxobutanoate => isoleucine (M00570)
  Leucine biosynthesis, 2-oxoisovalerate => 2-oxoisocaproate (M00432)
  Arginine biosynthesis, ornithine => arginine (M00844)
